Citric acid cycle in Ralstonia solanacearum
Subsystem of Ralstonia solanacearum (kerima01/FluxAnalysis_Ralstonia), a genome-scale metabolic model of Ralstonia solanacearum. It holds 11 reactions and 20 genes.

1. succinate_dehydrogenase (SUCD1), EC 1.3.5.1
   Succinate + FAD <-> FADH2 + Fumarate  (cytoplasm)
   Genes: RSc1996 and RSc1994 and RSc1995 and RSc1993

2. fumarase (FUM), EC 4.2.1.2
   H2O + Fumarate <-> L_Malate  (cytoplasm)
   Genes: RSp1279 or RSc1955

3. malate_dehydrogenase (MDH), EC 1.1.1.299, 1.1.1.37
   NAD+ + L_Malate <-> proton H + Oxaloacetate + Nicotinamide adenine dinucleotide reduced  (cytoplasm)
   Genes: RSc1998

4. citrate_synthase (CS), EC 2.3.3.1, 2.3.3.16, 2.3.3.3
   H2O + Oxaloacetate + Acetyl_CoA -> proton H + Citrate + Coenzyme_A  (cytoplasm)
   Genes: RSc1991

5. aconitase half reaction A Citrate hydro lyase (ACONTa), EC 4.2.1.3
   Citrate <-> H2O + cis_Aconitate  (cytoplasm)
   Genes: RSc2003 or RSp0332 or RSp0120 or RSp0330

6. aconitase half reaction B Isocitrate hydro lyase (ACONTb), EC 4.2.1.3
   H2O + cis_Aconitate <-> Isocitrate  (cytoplasm)
   Genes: RSc2003 or RSp0332 or RSp0120 or RSp0330

7. isocitrate dehydrogenase NADP (ICDHyr), EC 1.1.1.42
   NADP+ + Isocitrate <-> Nicotinamide adenine dinucleotide phosphate reduced + 2_Oxoglutarate + CO2  (cytoplasm)
   Genes: RSc2490

8. 2 Oxoglutarate dehydrogenase (AKGDH), EC 1.2.1.52, 1.2.4.2, 1.8.1.4
   NAD+ + Coenzyme_A + 2_Oxoglutarate -> Nicotinamide adenine dinucleotide reduced + CO2 + Succinyl_CoA  (cytoplasm)
   Genes: (RSc1270 and RSc1271 and RSc1269) or (RSp1364 and RSc1270 and RSc1271)

9. succinyl CoA synthetase ADP forming (SUCOAS), EC 6.2.1.5
   Succinate + ATP + Coenzyme_A <-> Phosphate + ADP + Succinyl_CoA  (cytoplasm)
   Genes: RSc0555 and RSc0554

10. Malate dehydrogenase ubiquinone 8 as acceptor (MDH2)
   L_Malate + Ubiquinone_8 -> Ubiquinol_8 + Oxaloacetate  (cytoplasm)
   Genes: RSp0814

11. succinate dehydrogenase irreversible (SUCDi)
   Succinate + Ubiquinone_8 -> Ubiquinol_8 + Fumarate  (cytoplasm)
   Genes: RSc1996 and RSc1994 and RSc1995 and RSc1993

Genes: RSc0555, RSc0554, RSc1991, RSp1279, RSc1955, RSc1998, RSp0814, RSc2003, RSp0332, RSp0120, RSp0330, RSc1270, RSc1271, RSc1269, RSp1364, RSc2490, RSc1996, RSc1994, RSc1995, RSc1993